Pathway: Benzoate degradation - Pseudomonas sp. MRSN12121
KEGG pathway psem00362
Organism: Pseudomonas sp. MRSN12121 (Prokaryotes > Bacteria > other Gammaproteobacteria > Pseudomonas)
Genes are placed on KEGG's reference pathway by orthology. The organism may not use every step.
Class: Metabolism > Xenobiotics biodegradation and metabolism

Catechol ortho-cleavage, catechol => 3-oxoadipate (module M00568, complete in this genome)
1) Catechol => cis,cis-Muconate. Catechol + Oxygen <=> cis,cis-Muconate (R00817, EC 1.13.11.1). Catalysed by catechol 1,2-dioxygenase: TO66_21115.
2) cis,cis-Muconate <=> (S)-5-Oxo-2,5-dihydrofuran-2-acetate (R06989, EC 5.5.1.1). Catalysed by muconate cycloisomerase: TO66_21125.
3) (S)-5-Oxo-2,5-dihydrofuran-2-acetate <=> 2-Oxo-2,3-dihydrofuran-5-acetate (R06990, EC 5.3.3.4). Catalysed by muconolactone D-isomerase: TO66_21120.
4) 2-Oxo-2,3-dihydrofuran-5-acetate => 3-Oxoadipate. 2-Oxo-2,3-dihydrofuran-5-acetate + H2O <=> 3-Oxoadipate (R02991, EC 3.1.1.24). Catalysed by 3-oxoadipate enol-lactonase: TO66_06720, TO66_07650.

Further reactions
  Cyclohexane-1-carboxylate => trans-4-Hydroxycyclohexanecarboxylate. Cyclohexane-1-carboxylate + 2 Reduced ferredoxin + Oxygen + 2 H+ <=> trans-4-Hydroxycyclohexanecarboxylate + 2 Oxidized ferredoxin + H2O (R13327, EC 1.14.15.40). Catalysed by ferredoxin, 2Fe-2S: TO66_25300.
  2-Hydroxymuconate <=> gamma-Oxalocrotonate (R03966, EC 5.3.2.6). Catalysed by 4-oxalocrotonate tautomerase: TO66_21065.
  3-Oxoadipyl-CoA => Succinyl-CoA + Acetyl-CoA. Succinyl-CoA + Acetyl-CoA <=> CoA + 3-Oxoadipyl-CoA (R00829, EC 2.3.1.16, 2.3.1.174). Catalysed by acetyl-CoA acyltransferase: fadA (TO66_09935), TO66_22680; 3-oxoadipyl-CoA thiolase: TO66_06705, TO66_14680.
  3,4-Dihydroxybenzoate => 3-Carboxy-cis,cis-muconate. 3,4-Dihydroxybenzoate + Oxygen <=> 3-Carboxy-cis,cis-muconate (R01631, EC 1.13.11.3). Catalysed by protocatechuate 3,4-dioxygenase, alpha subunit: TO66_27355; protocatechuate 3,4-dioxygenase, beta subunit: TO66_27360.
  3-Carboxy-cis,cis-muconate => 2-Carboxy-2,5-dihydro-5-oxofuran-2-acetate. 2-Carboxy-2,5-dihydro-5-oxofuran-2-acetate <=> 3-Carboxy-cis,cis-muconate (R03307, EC 5.5.1.2). Catalysed by 3-carboxy-cis,cis-muconate cycloisomerase: TO66_06715.
  2-Carboxy-2,5-dihydro-5-oxofuran-2-acetate <=> 2-Oxo-2,3-dihydrofuran-5-acetate. 2-Carboxy-2,5-dihydro-5-oxofuran-2-acetate <=> 2-Oxo-2,3-dihydrofuran-5-acetate + CO2 (R03470, EC 4.1.1.44). Catalysed by 4-carboxymuconolactone decarboxylase: TO66_04580, TO66_06725.
  4-Hydroxybenzoate <=> 3,4-Dihydroxybenzoate. 4-Hydroxybenzoate + Oxygen + NADPH + H+ <=> 3,4-Dihydroxybenzoate + NADP+ + H2O (R01298, EC 1.14.13.2). Catalysed by p-hydroxybenzoate 3-monooxygenase: TO66_24660.
  4-Hydroxybenzoyl-CoA => 4-Hydroxybenzoate. 4-Hydroxybenzoyl-CoA + H2O <=> 4-Hydroxybenzoate + CoA (R01301, EC 3.1.2.23). Catalysed by 4-hydroxybenzoyl-CoA thioesterase: TO66_24360.
  3-Hydroxypimeloyl-CoA => 3-Oxopimeloyl-CoA. 3-Hydroxypimeloyl-CoA + NAD+ <=> 3-Oxopimeloyl-CoA + NADH + H+ (R05305, EC 1.1.1.35). Catalysed by 3-hydroxyacyl-CoA dehydrogenase / enoyl-CoA hydratase / 3-hydroxybutyryl-CoA epimerase: TO66_09215; 3-hydroxyacyl-CoA dehydrogenase / enoyl-CoA hydratase / 3-hydroxybutyryl-CoA epimerase / enoyl-CoA isomerase: fadB (TO66_09930).
  3-Oxopimeloyl-CoA => Glutaryl-CoA. 3-Oxopimeloyl-CoA + CoA <=> Glutaryl-CoA + Acetyl-CoA (R05586, EC 2.3.1.16). Catalysed by acetyl-CoA acyltransferase: fadA, TO66_22680.
  Glutaryl-CoA => Crotonoyl-CoA. Glutaryl-CoA + Electron-transferring flavoprotein <=> Crotonoyl-CoA + Reduced electron-transferring flavoprotein + CO2 (R02488, EC 1.3.8.6). Catalysed by glutaryl-CoA dehydrogenase: TO66_00585, TO66_15645.
  Crotonoyl-CoA => (S)-3-Hydroxybutanoyl-CoA. (S)-3-Hydroxybutanoyl-CoA <=> Crotonoyl-CoA + H2O (R03026, EC 4.2.1.17). Catalysed by enoyl-CoA hydratase: TO66_01850, TO66_14700, TO66_14980; 3-hydroxyacyl-CoA dehydrogenase / enoyl-CoA hydratase / 3-hydroxybutyryl-CoA epimerase: TO66_09215; 3-hydroxyacyl-CoA dehydrogenase / enoyl-CoA hydratase / 3-hydroxybutyryl-CoA epimerase / enoyl-CoA isomerase: fadB.
  (S)-3-Hydroxybutanoyl-CoA => Acetoacetyl-CoA. (S)-3-Hydroxybutanoyl-CoA + NADP+ <=> Acetoacetyl-CoA + NADPH + H+ (R01976, EC 1.1.1.157). Catalysed by 3-hydroxybutyryl-CoA dehydrogenase: TO66_01855, TO66_11135, TO66_14690.
  Acetoacetyl-CoA => Acetyl-CoA. 2 Acetyl-CoA <=> CoA + Acetoacetyl-CoA (R00238, EC 2.3.1.16, 2.3.1.9). Catalysed by acetyl-CoA C-acetyltransferase: TO66_03375, TO66_09210, TO66_11545, TO66_14970, TO66_15630, TO66_18475, TO66_26795; acetyl-CoA acyltransferase: fadA, TO66_22680.
  3-Hydroxybenzoate => 2,5-Dihydroxybenzoate. 3-Hydroxybenzoate + Oxygen + NADH + H+ <=> 2,5-Dihydroxybenzoate + NAD+ + H2O (R02589, EC 1.14.13.24). Catalysed by 3-hydroxybenzoate 6-monooxygenase: TO66_18335.
  Benzoate => (1R,6S)-1,6-Dihydroxycyclohexa-2,4-diene-1-carboxylate. Benzoate + NADH + H+ + Oxygen <=> (1R,6S)-1,6-Dihydroxycyclohexa-2,4-diene-1-carboxylate + NAD+ (R05621, EC 1.14.12.10). Catalysed by benzoate/toluate 1,2-dioxygenase subunit alpha: TO66_21105; benzoate/toluate 1,2-dioxygenase subunit beta: TO66_21100; benzoate/toluate 1,2-dioxygenase reductase component: TO66_21095.
  (1R,6S)-1,6-Dihydroxycyclohexa-2,4-diene-1-carboxylate => Catechol. (1R,6S)-1,6-Dihydroxycyclohexa-2,4-diene-1-carboxylate + NAD+ <=> Catechol + NADH + CO2 + H+ (R00813, EC 1.3.1.25). Catalysed by dihydroxycyclohexadiene carboxylate dehydrogenase: benD (TO66_21090).
  Benzoate => (1R,6S)-1,6-Dihydroxycyclohexa-2,4-diene-1-carboxylate. Benzoate + NADPH + H+ + Oxygen <=> (1R,6S)-1,6-Dihydroxycyclohexa-2,4-diene-1-carboxylate + NADP+ (R05622, EC 1.14.12.10). Catalysed by benzoate/toluate 1,2-dioxygenase subunit alpha: TO66_21105; benzoate/toluate 1,2-dioxygenase subunit beta: TO66_21100; benzoate/toluate 1,2-dioxygenase reductase component: TO66_21095.

Modules complete in this genome
  Benzoate degradation, benzoate => catechol / methylbenzoate => methylcatechol (M00551)
  Catechol ortho-cleavage, catechol => 3-oxoadipate (M00568)
